One subsystem of Rubrobacter xylanophilus DSM 9941 SEED model (ModelSEED/ProjectNotebooks), a genome-scale metabolic model of Rubrobacter xylanophilus DSM 9941: 6 reactions and 5 genes.

1. Deoxyadenosine:orthophosphate ribosyltransferase, EC 2.4.2.1
   Phosphate + H+ + Deoxyadenosine <=> Adenine + deoxyribose-1-phosphate  (cytosol)
   Genes: peg.543 or peg.832

2. 2-Deoxy-D-ribose 1-phosphate 1,5-phosphomutase, EC 5.4.2.7
   deoxyribose-1-phosphate <=> deoxyribose-5-phosphate  (cytosol)
   Genes: peg.547

3. 2-Deoxy-D-ribose-5-phosphate acetaldehyde-lyase, EC 4.1.2.4
   deoxyribose-5-phosphate <=> Acetaldehyde + Glyceraldehyde3-phosphate  (cytosol)
   Genes: peg.1384

4. Deoxyribokinase, EC 2.7.1.15
   ADP + deoxyribose-5-phosphate <=> ATP + Thyminose  (cytosol)
   Genes: peg.869

5. Deoxyguanosine:orthophosphate ribosyltransferase, EC 2.4.2.1
   Phosphate + H+ + Deoxyguanosine <=> Guanine + deoxyribose-1-phosphate  (cytosol)
   Genes: peg.543 or peg.832

6. D-Ribose 1,5-phosphomutase, EC 5.4.2.2
   Ribose 1-phosphate <=> ribose-5-phosphate  (cytosol)
   Genes: peg.547

Genes: peg.543, peg.832, peg.547, peg.1384, peg.869

Subsystem: Deoxyribose and Deoxynucleoside Catabolism